# Tryptophan metabolism - Halomonas sp. A3H3
KEGG pathway haah00380
Organism: Halomonas sp. A3H3 (Prokaryotes > Bacteria > other Gammaproteobacteria > Halomonas)
Projected from a reference pathway through KEGG orthologs, so not all of it need apply to this organism.
Only part of this genome's gene assignments is listed here.
Class: Metabolism > Amino acid metabolism

Reactions:
  L-Tryptophan => L-Formylkynurenine. L-Tryptophan + Oxygen <=> L-Formylkynurenine (R00678, EC 1.13.11.11). Catalysed by tryptophan 2,3-dioxygenase: kynA (HALA3H3_910070).
  3-Hydroxy-L-kynurenine => 3-Hydroxyanthranilate. 3-Hydroxy-L-kynurenine + H2O <=> 3-Hydroxyanthranilate + L-Alanine (R02668, EC 3.7.1.3). Catalysed by kynureninase: kynU (HALA3H3_910071).
  3-Hydroxyanthranilate => Cinnavalininate. 2 3-Hydroxyanthranilate + 4 Oxygen <=> Cinnavalininate + 2 Superoxide + 2 Hydrogen peroxide + 2 H+ (R02670, EC 1.11.1.21, 1.11.1.6). Catalysed by catalase: katA (HALA3H3_30121); catalase-peroxidase: katG (HALA3H3_470104).
  3-Indoleacetonitrile => Indole-3-acetate. 3-Indoleacetonitrile + 2 H2O <=> Indole-3-acetate + Ammonia (R03093, EC 3.5.5.1). Catalysed by nitrilase: nitA (HALA3H3_470079), NIT4B (HALA3H3_740013).
  L-Formylkynurenine => Formylanthranilate. L-Formylkynurenine + H2O <=> Formylanthranilate + L-Alanine (R03936, EC 3.7.1.3). Catalysed by kynureninase: kynU.
  L-Kynurenine => Anthranilate. L-Kynurenine + H2O <=> Anthranilate + L-Alanine (R00987, EC 3.7.1.3). Catalysed by kynureninase: kynU.
  2-Oxoadipate => Glutaryl-CoA. 2-Oxoadipate + CoA + NAD+ <=> Glutaryl-CoA + CO2 + NADH + H+ (R01933, EC 1.2.1.-). Catalysed by dihydrolipoyl dehydrogenase: lpdG (HALA3H3_30107), HALA3H3_880012; 2-oxoglutarate dehydrogenase E2 component (dihydrolipoamide succinyltransferase): HALA3H3_30108.
  Glutaryl-CoA => Crotonoyl-CoA. Glutaryl-CoA + Electron-transferring flavoprotein <=> Crotonoyl-CoA + Reduced electron-transferring flavoprotein + CO2 (R02488, EC 1.3.8.6). Catalysed by glutaryl-CoA dehydrogenase: GCDH (HALA3H3_200014).
  Crotonoyl-CoA => (S)-3-Hydroxybutanoyl-CoA. (S)-3-Hydroxybutanoyl-CoA <=> Crotonoyl-CoA + H2O (R03026, EC 4.2.1.17). Catalysed by 3-hydroxyacyl-CoA dehydrogenase / enoyl-CoA hydratase / 3-hydroxybutyryl-CoA epimerase / enoyl-CoA isomerase: fadB (HALA3H3_800021).
  (S)-3-Hydroxybutanoyl-CoA => Acetoacetyl-CoA. (S)-3-Hydroxybutanoyl-CoA + NAD+ <=> Acetoacetyl-CoA + NADH + H+ (R01975, EC 1.1.1.35). Catalysed by 3-hydroxyacyl-CoA dehydrogenase / enoyl-CoA hydratase / 3-hydroxybutyryl-CoA epimerase / enoyl-CoA isomerase: fadB.
  Acetoacetyl-CoA => Acetyl-CoA. 2 Acetyl-CoA <=> CoA + Acetoacetyl-CoA (R00238, EC 2.3.1.9). Catalysed by acetyl-CoA C-acetyltransferase: yqeF (HALA3H3_310013), yqeF (HALA3H3_790142), paaE (HALA3H3_800013), HALA3H3_890098, yqeF (HALA3H3_p20045).
